One subsystem of Path2Models BMID000000142707, a genome-scale metabolic model of Clostridium thermocellum (strain DSM 1313 / LMG 6656 / LQ8): 24 reactions and 30 genes.
The model assigns no subsystems; reactions are grouped by the KEGG pathway of their KEGG reaction, so a group may be only a fragment of its pathway. Arrows are two-way because the pipeline did not curate directions.

- (6S)-5,6,7,8-tetrahydrofolate + N-formylmethionyl-tRNA(fMet) ⇌ 10-formyltetrahydrofolate(2-) + Met-tRNA(Met) in the intracellular. 10-Formyltetrahydrofolate:L-methionyl-tRNA N-formyltransferase (EC 2.1.2.9), encoded by Clo1313_1669 or Clo1313_2897.
- H(+) + diphosphate(3-) + AMP + Met-tRNA(Met) ⇌ ATP + L-methionine zwitterion + tRNA(Met) in the intracellular. L-Methionine:tRNAMet ligase (AMP-forming) (EC 6.1.1.10), encoded by Clo1313_2754.
- H(+) + ATP + L-cysteine zwitterion + tRNA(Cys) ⇌ diphosphate(3-) + AMP + L-cysteinyl-tRNA(Cys) in the intracellular. L-Cysteine:tRNA(Cys) ligase (AMP-forming) (EC 6.1.1.16), encoded by Clo1313_2723.
- ATP + L-glutamate + tRNA(Glu) ⇌ diphosphate(3-) + AMP + L-glutamyl-tRNA(Glu) in the intracellular. L-glutamate:tRNA(Glu) ligase (AMP-forming) (EC 6.1.1.17, 6.1.1.24), encoded by Clo1313_1578.
- H2O + ATP + L-glutamine zwitterion + L-glutamyl-tRNA(Glu) ⇌ 2 H(+) + ADP + L-glutamate + Gln-tRNA(Gln) + phosphate in the intracellular. Glu-tRNA(Gln):L-glutamine amido-ligase(ADP-forming) (EC 6.3.5.7), encoded by Clo1313_1181 or Clo1313_1182 or Clo1313_1183 or Clo1313_2304 or Clo1313_2305 or Clo1313_2306.
- H(+) + diphosphate(3-) + AMP + Gln-tRNA(Gln) ⇌ ATP + L-glutamine zwitterion + tRNA(Gln) in the intracellular. L-Glutamine:tRNA(Gln) ligase (AMP-forming) (EC 6.1.1.18), encoded by Clo1313_1301.
- H2O + ATP + L-glutamine zwitterion + L-aspartyl-tRNA(Asn) ⇌ 2 H(+) + ADP + L-glutamate + Asn-tRNA(Asn) + phosphate in the intracellular. Asp-tRNA(Asn):L-glutamine amido-ligase (ADP-forming) (EC 6.3.5.6), encoded by Clo1313_1181 or Clo1313_1182 or Clo1313_1183 or Clo1313_2304 or Clo1313_2305 or Clo1313_2306.
- H(+) + diphosphate(3-) + AMP + Asn-tRNA(Asn) ⇌ L-asparagine zwitterion + ATP + tRNA(Asn) in the intracellular. L-Asparagine:tRNA(Asn) ligase (AMP-forming) (EC 6.1.1.22), encoded by Clo1313_2162.
- H(+) + diphosphate(3-) + AMP + L-isoleucyl-tRNA(Ile) ⇌ L-isoleucine zwitterion + ATP + tRNA(Ile) in the intracellular. L-Isoleucine:tRNA(Ile) ligase (AMP-forming) (EC 6.1.1.5), encoded by Clo1313_1434.
- H(+) + diphosphate(3-) + AMP + L-histidyl-tRNA(His) ⇌ L-histidine zwitterion + ATP + tRNA(His) in the intracellular. L-Histidine:tRNA(His) ligase (AMP-forming) (EC 6.1.1.21), encoded by Clo1313_0922.
- H(+) + diphosphate(3-) + AMP + L-phenylalanyl-tRNA(Phe) ⇌ ATP + tRNA(Phe) + L-phenylalanine in the intracellular. L-Phenylalanine:tRNA(Ala) ligase (AMP-forming) (EC 6.1.1.20), encoded by Clo1313_2017 or Clo1313_2018.
- 2 H(+) + diphosphate(3-) + AMP + Arg-tRNA(Arg) ⇌ ATP + L-argininium(1+) + tRNA(Arg) in the intracellular. L-Arginine:tRNA(Arg) ligase (AMP-forming) (EC 6.1.1.19), encoded by Clo1313_2606.
- H(+) + diphosphate(3-) + AMP + glycyl-tRNA(Gly) ⇌ glycine + ATP + tRNA(Gly) in the intracellular. glycine:tRNA(Gly) ligase (AMP-forming) (EC 6.1.1.14), encoded by Clo1313_0944.
- ATP + L-aspartate(1-) + tRNA(Asp) ⇌ diphosphate(3-) + AMP + L-aspartyl-tRNA(Asn) in the intracellular. L-Aspartate:tRNA(Asp) ligase (AMP-forming) (EC 6.1.1.12, 6.1.1.23), encoded by Clo1313_0923 or Clo1313_2307.
- H(+) + diphosphate(3-) + AMP + L-seryl-tRNA(Ser) ⇌ ATP + L-serine + tRNA(Ser) in the intracellular. L-Serine:tRNA(Ser) ligase (AMP-forming) (EC 6.1.1.11), encoded by Clo1313_0011.
- H(+) + ATP + L-serine + tRNA(Sec) ⇌ diphosphate(3-) + AMP + L-seryl-tRNA(Sec) in the intracellular. L-serine:tRNASec ligase (AMP-forming) (EC 6.1.1.11), encoded by Clo1313_0011.
- H(+) + diphosphate(3-) + AMP + L-valyl-tRNA(Val) ⇌ L-valine zwitterion + ATP + tRNA(Val) in the intracellular. L-Valine:tRNAVal ligase (AMP-forming) (EC 6.1.1.9), encoded by Clo1313_1902.
- H(+) + diphosphate(3-) + AMP + Ala-tRNA(Ala) ⇌ ATP + L-alanine zwitterion + tRNA(Ala) in the intracellular. L-Alanine:tRNA(Ala) ligase (AMP-forming) (EC 6.1.1.7), encoded by Clo1313_0749.
- H(+) + ATP + L-lysinium(1+) + MNXM95609 ⇌ diphosphate(3-) + AMP + L-lysyl-tRNA(Lys) in the intracellular. L-Lysine:tRNALys ligase (AMP-forming) (EC 6.1.1.6), encoded by Clo1313_0403.
- H(+) + diphosphate(3-) + AMP + Leu-tRNA(Leu) ⇌ L-leucine zwitterion + ATP + tRNA(Leu) in the intracellular. L-Leucine:tRNA(Leu) ligase (AMP-forming) (EC 6.1.1.4), encoded by Clo1313_1020.
- H(+) + diphosphate(3-) + AMP + L-threonyl-tRNA(Thr) ⇌ L-threonine zwitterion + ATP + tRNA(Thr) in the intracellular. L-Threonine:tRNA(Thr) ligase (AMP-forming) (EC 6.1.1.3), encoded by Clo1313_1029.
- H(+) + diphosphate(3-) + AMP + L-tryptophyl-tRNA(Trp) ⇌ ATP + tRNA(Trp) + L-tryptophan zwitterion in the intracellular. L-Tryptophan -tRNA(Trp) ligase (AMP-forming) (EC 6.1.1.2), encoded by Clo1313_1537.
- H(+) + diphosphate(3-) + AMP + L-tyrosyl-tRNA(Tyr) ⇌ ATP + L-tyrosine zwitterion + tRNA(Tyr) in the intracellular. L-Tyrosine:tRNA(Tyr) ligase (AMP-forming) (EC 6.1.1.1), encoded by Clo1313_1500.
- H(+) + diphosphate(3-) + AMP + L-prolyl-tRNA(Pro) ⇌ L-proline + ATP + tRNA(Pro) in the intracellular. L-proline:tRNA(Pro) ligase (AMP-forming) (EC 6.1.1.15), encoded by Clo1313_0498.

Genes: Clo1313_1669, Clo1313_2897, Clo1313_1578, Clo1313_1434, Clo1313_2162, Clo1313_0922, Clo1313_2017, Clo1313_2018, Clo1313_2606, Clo1313_1301, Clo1313_2723, Clo1313_0944, Clo1313_0923, Clo1313_2307, Clo1313_0011, Clo1313_2754, Clo1313_1902, Clo1313_0749, Clo1313_0403, Clo1313_1020, Clo1313_1029, Clo1313_1537, Clo1313_1500, Clo1313_0498, Clo1313_1181, Clo1313_1182, Clo1313_1183, Clo1313_2304, Clo1313_2305, Clo1313_2306

Subsystem: Aminoacyl-tRNA biosynthesis